One subsystem of EMBL GEMs Eisenbergiella tayi NML 110608, a genome-scale metabolic model of Eisenbergiella tayi NML 110608: 114 reactions and 46 genes.
The model file names no subsystems; reactions are grouped by the subsystem or pathway that their identifiers have in BiGG, VMH, KEGG or MetaCyc, so a group may be only a fragment of its pathway.

1. 3-oxoacyl-[acyl-carrier-protein] reductase (n-C4:0), EC 1.1.1.100
   Acetoacetyl-ACP + H+ + Nicotinamide adenine dinucleotide phosphate - reduced <=> (3R)-3-Hydroxyacyl-[acyl-carrier protein] + Nicotinamide adenine dinucleotide phosphate  (cytosol)
   Genes: BLA28_RS08500 [WP_009254832_1] or fabG [WP_044966700_1] or WP_069151188.1 or WP_069153472.1 or WP_069154351.1

2. 3-hydroxyacyl-[acyl-carrier-protein] dehydratase (n-C4:0), EC 4.2.1.58
   (3R)-3-Hydroxyacyl-[acyl-carrier protein] => But-2-enoyl-[acyl-carrier protein] + H2O  (cytosol)
   Genes: WP_069155064.1

3. Enoyl-[acyl-carrier-protein] reductase (NADH) (n-C4:0), EC 2.3.1.-
   But-2-enoyl-[acyl-carrier protein] + H+ + Nicotinamide adenine dinucleotide - reduced => Butyryl-ACP (n-C4:0ACP) + Nicotinamide adenine dinucleotide  (cytosol)
   Genes: WP_069155066.1

4. 3-oxoacyl-[acyl-carrier-protein] synthase (n-C6:0), EC 2.3.1.86
   Butyryl-ACP (n-C4:0ACP) + H+ + Malonyl-[acyl-carrier protein] => 3-Oxohexanoyl-[acyl-carrier protein] + Acyl carrier protein + CO2  (cytosol)
   Genes: WP_009254849.1 or fabF [WP_071698969_1]

5. 3-oxoacyl-[acyl-carrier-protein] reductase (n-C6:0), EC 2.3.1.86
   3-Oxohexanoyl-[acyl-carrier protein] + H+ + Nicotinamide adenine dinucleotide phosphate - reduced <=> (R)-3-Hydroxyhexanoyl-[acyl-carrier protein] + Nicotinamide adenine dinucleotide phosphate  (cytosol)
   Genes: BLA28_RS08500 [WP_009254832_1] or fabG [WP_044966700_1] or WP_069151188.1 or WP_069153472.1 or WP_069154351.1

6. 3-hydroxyacyl-[acyl-carrier-protein] dehydratase (n-C6:0), EC 4.2.1.59
   (R)-3-Hydroxyhexanoyl-[acyl-carrier protein] => H2O + Trans-Hex-2-enoyl-[acyl-carrier protein]  (cytosol)
   Genes: WP_069155064.1

7. Enoyl-[acyl-carrier-protein] reductase (NADH) (n-C6:0), EC 2.3.1.-
   H+ + Nicotinamide adenine dinucleotide - reduced + Trans-Hex-2-enoyl-[acyl-carrier protein] => Hexanoyl-ACP (n-C6:0ACP) + Nicotinamide adenine dinucleotide  (cytosol)
   Genes: WP_069155066.1

8. 3-oxoacyl-[acyl-carrier-protein] synthase (n-C8:0), EC 2.3.1.86
   H+ + Hexanoyl-ACP (n-C6:0ACP) + Malonyl-[acyl-carrier protein] => 3-Oxooctanoyl-[acyl-carrier protein] + Acyl carrier protein + CO2  (cytosol)
   Genes: WP_009254849.1 or fabF [WP_071698969_1]

9. 3-oxoacyl-[acyl-carrier-protein] reductase (n-C8:0), EC 2.3.1.86
   3-Oxooctanoyl-[acyl-carrier protein] + H+ + Nicotinamide adenine dinucleotide phosphate - reduced <=> (R)-3-Hydroxyoctanoyl-[acyl-carrier protein] + Nicotinamide adenine dinucleotide phosphate  (cytosol)
   Genes: BLA28_RS08500 [WP_009254832_1] or fabG [WP_044966700_1] or WP_069151188.1 or WP_069153472.1 or WP_069154351.1

10. 3-hydroxyacyl-[acyl-carrier-protein] dehydratase (n-C8:0), EC 4.2.1.59
   (R)-3-Hydroxyoctanoyl-[acyl-carrier protein] => H2O + Trans-Oct-2-enoyl-[acyl-carrier protein]  (cytosol)
   Genes: WP_069155064.1

11. Enoyl-[acyl-carrier-protein] reductase (NADH) (n-C8:0), EC 2.3.1.-
   H+ + Nicotinamide adenine dinucleotide - reduced + Trans-Oct-2-enoyl-[acyl-carrier protein] => Nicotinamide adenine dinucleotide + Octanoyl-ACP (n-C8:0ACP)  (cytosol)
   Genes: WP_069155066.1

12. 3-oxoacyl-[acyl-carrier-protein] synthase (n-C10:0), EC 2.3.1.86
   H+ + Malonyl-[acyl-carrier protein] + Octanoyl-ACP (n-C8:0ACP) => 3-Oxodecanoyl-[acyl-carrier protein] + Acyl carrier protein + CO2  (cytosol)
   Genes: WP_009254849.1 or fabF [WP_071698969_1]

13. 3-oxoacyl-[acyl-carrier-protein] reductase (n-C10:0), EC 2.3.1.86
   3-Oxodecanoyl-[acyl-carrier protein] + H+ + Nicotinamide adenine dinucleotide phosphate - reduced <=> (R)-3-Hydroxydecanoyl-[acyl-carrier protein] + Nicotinamide adenine dinucleotide phosphate  (cytosol)
   Genes: BLA28_RS08500 [WP_009254832_1] or fabG [WP_044966700_1] or WP_069151188.1 or WP_069153472.1 or WP_069154351.1

14. 3-hydroxyacyl-[acyl-carrier-protein] dehydratase (n-C10:0), EC 4.2.1.59
   (R)-3-Hydroxydecanoyl-[acyl-carrier protein] => H2O + Trans-Dec-2-enoyl-[acyl-carrier protein]  (cytosol)
   Genes: WP_069155064.1

15. Enoyl-[acyl-carrier-protein] reductase (NADH) (n-C10:0), EC 2.3.1.-
   H+ + Nicotinamide adenine dinucleotide - reduced + Trans-Dec-2-enoyl-[acyl-carrier protein] => Decanoyl-ACP (n-C10:0ACP) + Nicotinamide adenine dinucleotide  (cytosol)
   Genes: WP_069155066.1

16. 3-oxoacyl-[acyl-carrier-protein] synthase (n-C12:0), EC 2.3.1.86
   Decanoyl-ACP (n-C10:0ACP) + H+ + Malonyl-[acyl-carrier protein] => 3-Oxododecanoyl-[acyl-carrier protein] + Acyl carrier protein + CO2  (cytosol)
   Genes: WP_009254849.1 or fabF [WP_071698969_1]

17. 3-oxoacyl-[acyl-carrier-protein] reductase (n-C12:0), EC 2.3.1.86
   3-Oxododecanoyl-[acyl-carrier protein] + H+ + Nicotinamide adenine dinucleotide phosphate - reduced <=> (R)-3-Hydroxydodecanoyl-[acyl-carrier protein] + Nicotinamide adenine dinucleotide phosphate  (cytosol)
   Genes: BLA28_RS08500 [WP_009254832_1] or fabG [WP_044966700_1] or WP_069151188.1 or WP_069153472.1 or WP_069154351.1

18. 3-hydroxyacyl-[acyl-carrier-protein] dehydratase (n-C12:0), EC 4.2.1.59
   (R)-3-Hydroxydodecanoyl-[acyl-carrier protein] => H2O + Trans-Dodec-2-enoyl-[acyl-carrier protein]  (cytosol)
   Genes: WP_069155064.1

19. Enoyl-[acyl-carrier-protein] reductase (NADH) (n-C12:0), EC 2.3.1.-
   H+ + Nicotinamide adenine dinucleotide - reduced + Trans-Dodec-2-enoyl-[acyl-carrier protein] => Dodecanoyl-ACP (n-C12:0ACP) + Nicotinamide adenine dinucleotide  (cytosol)
   Genes: WP_069155066.1

20. 3-oxoacyl-[acyl-carrier-protein] synthase (n-C14:0), EC 2.3.1.86
   Dodecanoyl-ACP (n-C12:0ACP) + H+ + Malonyl-[acyl-carrier protein] => 3-Oxotetradecanoyl-[acyl-carrier protein] + Acyl carrier protein + CO2  (cytosol)
   Genes: WP_009254849.1 or fabF [WP_071698969_1]

21. 3-oxoacyl-[acyl-carrier-protein] reductase (n-C14:0), EC 2.3.1.86
   3-Oxotetradecanoyl-[acyl-carrier protein] + H+ + Nicotinamide adenine dinucleotide phosphate - reduced <=> (R)-3-Hydroxytetradecanoyl-[acyl-carrier protein] + Nicotinamide adenine dinucleotide phosphate  (cytosol)
   Genes: BLA28_RS08500 [WP_009254832_1] or fabG [WP_044966700_1] or WP_069151188.1 or WP_069153472.1 or WP_069154351.1

22. 3-hydroxyacyl-[acyl-carrier-protein] dehydratase (n-C14:0), EC 4.2.1.59
   (R)-3-Hydroxytetradecanoyl-[acyl-carrier protein] => H2O + Trans-Tetradec-2-enoyl-[acyl-carrier protein]  (cytosol)
   Genes: WP_069155064.1

23. Enoyl-[acyl-carrier-protein] reductase (NADH) (n-C14:0), EC 2.3.1.-
   H+ + Nicotinamide adenine dinucleotide - reduced + Trans-Tetradec-2-enoyl-[acyl-carrier protein] => Myristoyl-ACP (n-C14:0ACP) + Nicotinamide adenine dinucleotide  (cytosol)
   Genes: WP_069155066.1

24. 3-oxoacyl-[acyl-carrier-protein] synthase (n-C16:0), EC 2.3.1.86
   H+ + Malonyl-[acyl-carrier protein] + Myristoyl-ACP (n-C14:0ACP) => 3-Oxohexadecanoyl-[acyl-carrier protein] + Acyl carrier protein + CO2  (cytosol)
   Genes: WP_009254849.1 or fabF [WP_071698969_1]

25. 3-oxoacyl-[acyl-carrier-protein] reductase (n-C16:0), EC 2.3.1.86
   3-Oxohexadecanoyl-[acyl-carrier protein] + H+ + Nicotinamide adenine dinucleotide phosphate - reduced <=> R-3-hydroxypalmitoyl-[acyl-carrier protein] + Nicotinamide adenine dinucleotide phosphate  (cytosol)
   Genes: BLA28_RS08500 [WP_009254832_1] or fabG [WP_044966700_1] or WP_069151188.1 or WP_069153472.1 or WP_069154351.1

26. 3-hydroxyacyl-[acyl-carrier-protein] dehydratase (n-C16:0), EC 4.2.1.59
   R-3-hydroxypalmitoyl-[acyl-carrier protein] => H2O + Trans-Hexadec-2-enoyl-[acyl-carrier protein]  (cytosol)
   Genes: WP_069155064.1

27. Enoyl-[acyl-carrier-protein] reductase (NADH) (n-C16:0), EC 1.3.1.9
   H+ + Nicotinamide adenine dinucleotide - reduced + Trans-Hexadec-2-enoyl-[acyl-carrier protein] => Nicotinamide adenine dinucleotide + Palmitoyl-ACP (n-C16:0ACP)  (cytosol)
   Genes: WP_069155066.1

28. 3-oxoacyl-[acyl-carrier-protein] synthase (n-C18:0), EC 2.3.1.41
   H+ + Malonyl-[acyl-carrier protein] + Palmitoyl-ACP (n-C16:0ACP) => 3-Oxooctadecanoyl-[acyl-carrier protein] + Acyl carrier protein + CO2  (cytosol)
   Genes: WP_009254849.1 or fabF [WP_071698969_1]

29. 3-oxoacyl-[acyl-carrier-protein] reductase (n-C18:0), EC 1.1.1.100
   3-Oxooctadecanoyl-[acyl-carrier protein] + H+ + Nicotinamide adenine dinucleotide phosphate - reduced <=> (R)-3-Hydroxyoctadecanoyl-[acyl-carrier protein] + Nicotinamide adenine dinucleotide phosphate  (cytosol)
   Genes: BLA28_RS08500 [WP_009254832_1] or fabG [WP_044966700_1] or WP_069151188.1 or WP_069153472.1 or WP_069154351.1

30. 3-hydroxyacyl-[acyl-carrier-protein] dehydratase (n-C18:0), EC 4.2.1.61
   (R)-3-Hydroxyoctadecanoyl-[acyl-carrier protein] => H2O + Trans-octadec-2-enoyl-[acyl-carrier protein]  (cytosol)
   Genes: WP_069155064.1

31. Enoyl-[acyl-carrier-protein] reductase (NADH) (n-C18:0), EC 1.3.1.9
   H+ + Nicotinamide adenine dinucleotide - reduced + Trans-octadec-2-enoyl-[acyl-carrier protein] => Nicotinamide adenine dinucleotide + Octadecanoyl-ACP (n-C18:0ACP)  (cytosol)
   Genes: WP_069155066.1

32. Acyl-[acyl-carrier-protein] synthetase (n-C14:0), EC 6.2.1.20
   Acyl carrier protein + ATP + Tetradecanoate (n-C14:0) => AMP + Myristoyl-ACP (n-C14:0ACP) + Diphosphate  (cytosol)

33. Acyl-[acyl-carrier-protein] synthetase  (n-C16:0), EC 6.2.1.20
   Acyl carrier protein + ATP + Hexadecanoate (n-C16:0) => AMP + Palmitoyl-ACP (n-C16:0ACP) + Diphosphate  (cytosol)

34. Acyl-[acyl-carrier-protein] synthetase  (n-C16:1)
   Acyl carrier protein + ATP + Hexadecenoate (n-C16:1) => AMP + Cis-hexadec-9-enoyl-[acyl-carrier protein] (n-C16:1) + Diphosphate  (cytosol)

35. 3-oxoacyl-[acyl-carrier-protein] synthase (n-C18:1), EC 2.3.1.179
   H+ + Cis-hexadec-9-enoyl-[acyl-carrier protein] (n-C16:1) + Malonyl-[acyl-carrier protein] => 3-oxo-cis-vacc-11-enoyl-[acyl-carrier protein] + Acyl carrier protein + CO2  (cytosol)
   Genes: WP_009254849.1 or fabF [WP_071698969_1]

36. 3-oxoacyl-[acyl-carrier-protein] reductase (n-C18:1), EC 1.1.1.100
   3-oxo-cis-vacc-11-enoyl-[acyl-carrier protein] + H+ + Nicotinamide adenine dinucleotide phosphate - reduced => (R)-3-hydroxy-cis-vacc-11-enoyl-[acyl-carrier protein] + Nicotinamide adenine dinucleotide phosphate  (cytosol)
   Genes: BLA28_RS08500 [WP_009254832_1] or fabG [WP_044966700_1] or WP_069151188.1 or WP_069153472.1 or WP_069154351.1

37. 3-hydroxyacyl-[acyl-carrier-protein] dehydratase (n-C18:1), EC 4.2.1.61
   (R)-3-hydroxy-cis-vacc-11-enoyl-[acyl-carrier protein] => H2O + Trans-3-cis-11-vacceoyl-[acyl-carrier protein]  (cytosol)
   Genes: WP_069155064.1

38. Enoyl-[acyl-carrier-protein] reductase (NADH) (n-C18:1), EC 1.3.1.9
   H+ + Nicotinamide adenine dinucleotide - reduced + Trans-3-cis-11-vacceoyl-[acyl-carrier protein] => Nicotinamide adenine dinucleotide + Cis-octadec-11-enoyl-[acyl-carrier protein] (n-C18:1)  (cytosol)
   Genes: WP_069155066.1

39. Acyl-[acyl-carrier-protein] synthetase  (n-C18:1)
   Acyl carrier protein + ATP + Octadecenoate (n-C18:1) => AMP + Cis-octadec-11-enoyl-[acyl-carrier protein] (n-C18:1) + Diphosphate  (cytosol)

40. Acyl-[acyl-carrier-protein] synthetase  (n-C18:0), EC 6.2.1.20
   Acyl carrier protein + ATP + Octadecanoate (n-C18:0) => AMP + Octadecanoyl-ACP (n-C18:0ACP) + Diphosphate  (cytosol)

41. Acyl-[acyl-carrier-protein] synthetase  (n-C10:0), EC 6.2.1.20
   Acyl carrier protein + ATP + Decanoate (n-C10:0) => AMP + Decanoyl-ACP (n-C10:0ACP) + Diphosphate  (cytosol)

42. Trans-2-decenoyl-ACP isomerase
   Trans-Dec-2-enoyl-[acyl-carrier protein] <=> Cis-dec-3-enoyl-[acyl-carrier protein] (n-C10:1)  (cytosol)

43. 3-oxoacyl-[acyl-carrier-protein] synthase (n-C12:1), EC 2.3.1.41
   Cis-dec-3-enoyl-[acyl-carrier protein] (n-C10:1) + H+ + Malonyl-[acyl-carrier protein] => 3-oxo-cis-dodec-5-enoyl-[acyl-carrier protein] + Acyl carrier protein + CO2  (cytosol)
   Genes: WP_009254849.1 or fabF [WP_071698969_1]

44. 3-oxoacyl-[acyl-carrier-protein] reductase (n-C12:1), EC 1.1.1.100
   3-oxo-cis-dodec-5-enoyl-[acyl-carrier protein] + H+ + Nicotinamide adenine dinucleotide phosphate - reduced => (R)-3-hydroxy-cis-dodec-5-enoyl-[acyl-carrier protein] + Nicotinamide adenine dinucleotide phosphate  (cytosol)
   Genes: BLA28_RS08500 [WP_009254832_1] or fabG [WP_044966700_1] or WP_069151188.1 or WP_069153472.1 or WP_069154351.1

45. 3-hydroxyacyl-[acyl-carrier-protein] dehydratase (n-C12:1), EC 4.2.1.61
   (R)-3-hydroxy-cis-dodec-5-enoyl-[acyl-carrier protein] => H2O + Trans-3-cis-5-dodecenoyl-[acyl-carrier protein]  (cytosol)
   Genes: WP_069155064.1

46. Enoyl-[acyl-carrier-protein] reductase (NADH) (n-C12:1), EC 1.3.1.9
   H+ + Nicotinamide adenine dinucleotide - reduced + Trans-3-cis-5-dodecenoyl-[acyl-carrier protein] => Cis-dodec-5-enoyl-[acyl-carrier protein] (n-C12:1) + Nicotinamide adenine dinucleotide  (cytosol)
   Genes: WP_069155066.1

47. 3-oxoacyl-[acyl-carrier-protein] synthase (n-C14:1), EC 2.3.1.41
   Cis-dodec-5-enoyl-[acyl-carrier protein] (n-C12:1) + H+ + Malonyl-[acyl-carrier protein] => 3-oxo-cis-myristol-7-eoyl-[acyl-carrier protein] + Acyl carrier protein + CO2  (cytosol)
   Genes: WP_009254849.1 or fabF [WP_071698969_1]

48. 3-oxoacyl-[acyl-carrier-protein] reductase (n-C14:1), EC 1.1.1.100
   3-oxo-cis-myristol-7-eoyl-[acyl-carrier protein] + H+ + Nicotinamide adenine dinucleotide phosphate - reduced => (R)-3-hydroxy-cis-myristol-7-eoyl-[acyl-carrier protein] + Nicotinamide adenine dinucleotide phosphate  (cytosol)
   Genes: BLA28_RS08500 [WP_009254832_1] or fabG [WP_044966700_1] or WP_069151188.1 or WP_069153472.1 or WP_069154351.1

49. 3-hydroxyacyl-[acyl-carrier-protein] dehydratase (n-C14:1), EC 4.2.1.61
   (R)-3-hydroxy-cis-myristol-7-eoyl-[acyl-carrier protein] => H2O + Trans-3-cis-7-myristoleoyl-[acyl-carrier protein]  (cytosol)
   Genes: WP_069155064.1

50. Enoyl-[acyl-carrier-protein] reductase (NADH) (n-C14:1), EC 1.3.1.9
   H+ + Nicotinamide adenine dinucleotide - reduced + Trans-3-cis-7-myristoleoyl-[acyl-carrier protein] => Nicotinamide adenine dinucleotide + Cis-tetradec-7-enoyl-[acyl-carrier protein] (n-C14:1)  (cytosol)
   Genes: WP_069155066.1

51. 3-oxoacyl-[acyl-carrier-protein] synthase (n-C16:1), EC 2.3.1.41
   H+ + Malonyl-[acyl-carrier protein] + Cis-tetradec-7-enoyl-[acyl-carrier protein] (n-C14:1) => 3-oxo-cis-palm-9-eoyl-[acyl-carrier protein] + Acyl carrier protein + CO2  (cytosol)
   Genes: WP_009254849.1 or fabF [WP_071698969_1]

52. 3-oxoacyl-[acyl-carrier-protein] reductase (n-C16:1), EC 1.1.1.100
   3-oxo-cis-palm-9-eoyl-[acyl-carrier protein] + H+ + Nicotinamide adenine dinucleotide phosphate - reduced => (R)-3-hydroxy-cis-palm-9-eoyl-[acyl-carrier protein] + Nicotinamide adenine dinucleotide phosphate  (cytosol)
   Genes: BLA28_RS08500 [WP_009254832_1] or fabG [WP_044966700_1] or WP_069151188.1 or WP_069153472.1 or WP_069154351.1

53. 3-hydroxyacyl-[acyl-carrier-protein] dehydratase (n-C16:1), EC 4.2.1.61
   (R)-3-hydroxy-cis-palm-9-eoyl-[acyl-carrier protein] => H2O + Trans-3-cis-9-palmitoleoyl-[acyl-carrier protein]  (cytosol)
   Genes: WP_069155064.1

54. Enoyl-[acyl-carrier-protein] reductase (NADH) (n-C16:1), EC 1.3.1.9
   H+ + Nicotinamide adenine dinucleotide - reduced + Trans-3-cis-9-palmitoleoyl-[acyl-carrier protein] => Cis-hexadec-9-enoyl-[acyl-carrier protein] (n-C16:1) + Nicotinamide adenine dinucleotide  (cytosol)
   Genes: WP_069155066.1

55. D-alanine-D-alanine ligase (reversible), EC 6.3.2.4
   2 D-Alanine + ATP <=> ADP + D-Alanyl-D-alanine + H+ + Phosphate  (cytosol)
   Genes: WP_069150911.1

56. UDP-N-acetylmuramoyl-L-alanyl-D-glutamyl-meso-2,6-diaminopimeloyl-D-alanyl-D-alanine synthetase, EC 6.3.2.10
   D-Alanyl-D-alanine + ATP + UDP-N-acetylmuramoyl-L-alanyl-D-gamma-glutamyl-meso-2,6-diaminopimelate => ADP + H+ + Phosphate + UDP-N-acetylmuramoyl-L-alanyl-D-glutamyl-meso-2,6-diaminopimeloyl-D-alanyl-D-alanine  (cytosol)
   Genes: WP_069151302.1

57. Phospho-N-acetylmuramoyl-pentapeptide-transferase (meso-2,6-diaminopimelate), EC 2.7.8.13
   Undecaprenyl phosphate + UDP-N-acetylmuramoyl-L-alanyl-D-glutamyl-meso-2,6-diaminopimeloyl-D-alanyl-D-alanine => Undecaprenyl-diphospho-N-acetylmuramoyl-L-alanyl-D-glutamyl-meso-2,6-diaminopimeloyl-D-alanyl-D-alanine + UMP  (cytosol)
   Genes: mraY [WP_016359795_1] or BLA28_RS16265 [WP_044972376_1]

58. UDP-N-acetylglucosamine-N-acetylmuramyl-(pentapeptide)pyrophosphoryl-undecaprenol N-acetylglucosamine transferase, EC 2.4.1.227
   UDP-N-acetyl-D-glucosamine + Undecaprenyl-diphospho-N-acetylmuramoyl-L-alanyl-D-glutamyl-meso-2,6-diaminopimeloyl-D-alanyl-D-alanine => H+ + Undecaprenyl-diphospho-N-acetylmuramoyl-(N-acetylglucosamine)-L-ala-D-glu-meso-2,6-diaminopimeloyl-D-ala-D-ala + UDP  (cytosol)
   Genes: BLA28_RS05840 [WP_044966033_1]

59. Fatty-acid-CoA ligase (decanoate transport via vectoral Co-A coupling)
   ATP [cytosol] + Coenzyme A [cytosol] + Decanoate (n-C10:0) [periplasm] + H+ [periplasm] => AMP [cytosol] + Decanoyl-CoA (n-C10:0CoA) [cytosol] + H+ [cytosol] + Diphosphate [cytosol]
   Genes: WP_069151100.1 or WP_069152709.1

60. Fatty-acid-CoA thioesterase (decanoate), EC 3.1.2.2
   Decanoyl-CoA (n-C10:0CoA) + H2O => Coenzyme A + Decanoate (n-C10:0) + H+  (cytosol)

61. Fatty-acid-CoA ligase (dodecanoate transport via vectoral Co-A coupling)
   ATP [cytosol] + Coenzyme A [cytosol] + Dodecanoate (n-C12:0) [periplasm] + H+ [periplasm] => AMP [cytosol] + Dodecanoyl-CoA (n-C12:0CoA) [cytosol] + H+ [cytosol] + Diphosphate [cytosol]
   Genes: WP_069151100.1 or WP_069152709.1

62. Fatty-acid-CoA ligase (tetradecanoate transport via vectoral Co-A coupling)
   ATP [cytosol] + Coenzyme A [cytosol] + H+ [periplasm] + Tetradecanoate (n-C14:0) [periplasm] => AMP [cytosol] + H+ [cytosol] + Diphosphate [cytosol] + Tetradecanoyl-CoA (n-C14:0CoA) [cytosol]
   Genes: WP_069151100.1 or WP_069152709.1

63. Fatty-acid-CoA thioesterase (tetradecanoate), EC 3.1.2.2
   H2O + Tetradecanoyl-CoA (n-C14:0CoA) => Coenzyme A + H+ + Tetradecanoate (n-C14:0)  (cytosol)

64. Fatty-acid-CoA ligase (tetradecenoate transport via vectoral Co-A coupling)
   ATP [cytosol] + Coenzyme A [cytosol] + H+ [periplasm] + Tetradecenoate (n-C14:1) [periplasm] => AMP [cytosol] + H+ [cytosol] + Diphosphate [cytosol] + Tetradecenoyl-CoA (n-C14:1CoA) [cytosol]
   Genes: WP_069151100.1 or WP_069152709.1

65. Fatty-acid-CoA thioesterase (tetradecenoate)
   H2O + Tetradecenoyl-CoA (n-C14:1CoA) => Coenzyme A + H+ + Tetradecenoate (n-C14:1)  (cytosol)

66. Fatty-acid-CoA ligase (hexadecanoate transport via vectoral Co-A coupling)
   ATP [cytosol] + Coenzyme A [cytosol] + H+ [periplasm] + Hexadecanoate (n-C16:0) [periplasm] => AMP [cytosol] + H+ [cytosol] + Palmitoyl-CoA (n-C16:0CoA) [cytosol] + Diphosphate [cytosol]
   Genes: WP_069151100.1 or WP_069152709.1

67. Fatty-acid-CoA thioesterase (hexadecanoate), EC 3.1.2.22
   H2O + Palmitoyl-CoA (n-C16:0CoA) => Coenzyme A + H+ + Hexadecanoate (n-C16:0)  (cytosol)

68. Fatty-acid-CoA ligase (hexadecenoate transport via vectoral Co-A coupling)
   ATP [cytosol] + Coenzyme A [cytosol] + H+ [periplasm] + Hexadecenoate (n-C16:1) [periplasm] => AMP [cytosol] + H+ [cytosol] + Hexadecenoyl-CoA (n-C16:1CoA) [cytosol] + Diphosphate [cytosol]
   Genes: WP_069151100.1 or WP_069152709.1

69. Fatty-acid-CoA thioesterase (hexadecenoate)
   H2O + Hexadecenoyl-CoA (n-C16:1CoA) => Coenzyme A + H+ + Hexadecenoate (n-C16:1)  (cytosol)

70. Fatty-acid-CoA ligase (octadecanoate transport via vectoral Co-A coupling)
   ATP [cytosol] + Coenzyme A [cytosol] + H+ [periplasm] + Octadecanoate (n-C18:0) [periplasm] => AMP [cytosol] + H+ [cytosol] + Diphosphate [cytosol] + Stearoyl-CoA (n-C18:0CoA) [cytosol]
   Genes: WP_069151100.1 or WP_069152709.1

71. Fatty-acid-CoA thioesterase (octadecanoate), EC 3.1.2.2
   H2O + Stearoyl-CoA (n-C18:0CoA) => Coenzyme A + H+ + Octadecanoate (n-C18:0)  (cytosol)

72. Fatty-acid-CoA ligase (octadecenoate transport via vectoral Co-A coupling)
   ATP [cytosol] + Coenzyme A [cytosol] + H+ [periplasm] + Octadecenoate (n-C18:1) [periplasm] => AMP [cytosol] + H+ [cytosol] + Octadecenoyl-CoA (n-C18:1CoA) [cytosol] + Diphosphate [cytosol]
   Genes: WP_069151100.1 or WP_069152709.1

73. Fatty-acid-CoA ligase (hexanoate transport via vectoral Co-A coupling)
   ATP [cytosol] + Coenzyme A [cytosol] + H+ [periplasm] + Hexanoate (n-C6:0) [periplasm] => AMP [cytosol] + H+ [cytosol] + Hexanoyl-CoA (n-C6:0CoA) [cytosol] + Diphosphate [cytosol]
   Genes: WP_069151100.1 or WP_069152709.1

74. Fatty-acid-CoA thioesterase (hexanoate)
   H2O + Hexanoyl-CoA (n-C6:0CoA) => Coenzyme A + H+ + Hexanoate (n-C6:0)  (cytosol)

75. Fatty-acid-CoA ligase (octanoate transport via vectoral Co-A coupling)
   ATP [cytosol] + Coenzyme A [cytosol] + H+ [periplasm] + Octanoate (n-C8:0) [periplasm] => AMP [cytosol] + H+ [cytosol] + Octanoyl-CoA (n-C8:0CoA) [cytosol] + Diphosphate [cytosol]
   Genes: WP_069151100.1 or WP_069152709.1

76. Fatty-acid-CoA thioesterase (octanoate)
   H2O + Octanoyl-CoA (n-C8:0CoA) => Coenzyme A + H+ + Octanoate (n-C8:0)  (cytosol)

77. Glucosamine-1-phosphate N-acetyltransferase, EC 2.3.1.157
   Acetyl-CoA + D-Glucosamine 1-phosphate => N-Acetyl-D-glucosamine 1-phosphate + Coenzyme A + H+  (cytosol)
   Genes: WP_069152638.1

78. UDP-N-acetylglucosamine diphosphorylase, EC 2.7.7.23
   N-Acetyl-D-glucosamine 1-phosphate + H+ + UTP => Diphosphate + UDP-N-acetyl-D-glucosamine  (cytosol)
   Genes: WP_069152638.1

79. UDP-N-acetylglucosamine 1-carboxyvinyltransferase, EC 2.5.1.7
   Phosphoenolpyruvate + UDP-N-acetyl-D-glucosamine => Phosphate + UDP-N-acetyl-3-O-(1-carboxyvinyl)-D-glucosamine  (cytosol)
   Genes: WP_009252080.1 or WP_069151075.1

80. UDP-N-acetylenolpyruvoylglucosamine reductase, EC 1.3.1.98
   H+ + Nicotinamide adenine dinucleotide phosphate - reduced + UDP-N-acetyl-3-O-(1-carboxyvinyl)-D-glucosamine => Nicotinamide adenine dinucleotide phosphate + UDP-N-acetylmuramate  (cytosol)
   Genes: WP_069151682.1

81. UDP-N-acetylmuramoyl-L-alanine synthetase, EC 6.3.2.8
   L-Alanine + ATP + UDP-N-acetylmuramate => ADP + H+ + Phosphate + UDP-N-acetylmuramoyl-L-alanine  (cytosol)
   Genes: WP_044973113.1

82. UDP-N-acetylmuramoyl-L-alanyl-D-glutamate synthetase, EC 6.3.2.9
   ATP + D-Glutamate + UDP-N-acetylmuramoyl-L-alanine => ADP + H+ + Phosphate + UDP-N-acetylmuramoyl-L-alanyl-D-glutamate  (cytosol)
   Genes: WP_069154318.1

83. UDP-N-acetylmuramoyl-L-alanyl-D-glutamyl-meso-2,6-diaminopimelate synthetase, EC 6.3.2.13
   Meso-2,6-Diaminoheptanedioate + ATP + UDP-N-acetylmuramoyl-L-alanyl-D-glutamate => ADP + H+ + Phosphate + UDP-N-acetylmuramoyl-L-alanyl-D-gamma-glutamyl-meso-2,6-diaminopimelate  (cytosol)
   Genes: WP_069154367.1

84. Alpha-D-glucose cytidylyltransferase, EC 2.7.7.33
   CTP + D-Glucose 1-phosphate + H+ <=> Diphosphate + CDP-glucose  (cytosol)
   Genes: WP_069152355.1

85. CDP glucose 4 6 dehydratase, EC 4.2.1.45
   CDP-glucose => H2O + CDP-4-dehydro-6-deoxy-D-glucose  (cytosol)

86. CDP 4 dehydro 6 deoxyglucose reductase
   H+ + Nicotinamide adenine dinucleotide - reduced + CDP-4-dehydro-6-deoxy-D-glucose => H2O + Nicotinamide adenine dinucleotide + CDP-4-dehydro-3-6-dideoxy-D-glucose  (cytosol)

87. CDP abequose synthase
   H+ + Nicotinamide adenine dinucleotide - reduced + CDP-4-dehydro-3-6-dideoxy-D-glucose => Nicotinamide adenine dinucleotide + CDP-abequose  (cytosol)

88. Abequosyl transferase
   CDP-abequose + Undecaprenyl diphosphate galactose-rhamnose-mannose => CDP + H+ + Undecaprenyl diphosphate galactose-rhamnose-mannose-abequose  (cytosol)

89. O-antigen Acetyl-Transferase
   Acetyl-CoA + Undecaprenyl diphosphate galactose-rhamnose-mannose-abequose => Coenzyme A + Undecaprenyl diphosphate galactose-rhamnose-mannose-abequose-acetyl  (cytosol)

90. Glucose-1-phosphate thymidylyltransferase, EC 2.7.7.24
   DTTP + D-Glucose 1-phosphate + H+ => DTDPglucose + Diphosphate  (cytosol)
   Genes: rfbA [WP_009251244_1] or WP_069152355.1 or WP_069152615.1

91. DTDPglucose 4,6-dehydratase, EC 4.2.1.46
   DTDPglucose => DTDP-4-dehydro-6-deoxy-D-glucose + H2O  (cytosol)
   Genes: WP_069151831.1 or WP_069151867.1 or WP_069152356.1

92. DTDP-4-dehydrorhamnose 3,5-epimerase, EC 5.1.3.13
   DTDP-4-dehydro-6-deoxy-D-glucose => DTDP-4-dehydro-6-deoxy-L-mannose  (cytosol)
   Genes: rfbC [WP_016359972_1]

93. DTDP-4-dehydrorhamnose reductase, EC 1.1.1.133
   DTDP-4-dehydro-6-deoxy-L-mannose + H+ + Nicotinamide adenine dinucleotide phosphate - reduced => DTDP-L-rhamnose + Nicotinamide adenine dinucleotide phosphate  (cytosol)
   Genes: rfbD [WP_009251432_1] or WP_069151162.1

94. Rhamnosyl transferase
   DTDP-L-rhamnose + Undecaprenyl diphosphate galactose => DTDP + H+ + Undecaprenyl diphosphate galactose-rhamnose  (cytosol)

95. Mannosyl transferase
   GDP-D-mannose + Undecaprenyl diphosphate galactose-rhamnose => GDP + H+ + Undecaprenyl diphosphate galactose-rhamnose-mannose  (cytosol)

96. Glutamine-fructose-6-phosphate transaminase, EC 2.6.1.16
   D-Fructose 6-phosphate + L-Glutamine => D-Glucosamine 6-phosphate + L-Glutamate  (cytosol)
   Genes: glmS [WP_044965165_1]

97. Phosphoglucosamine mutase, EC 5.4.2.10
   D-Glucosamine 1-phosphate <=> D-Glucosamine 6-phosphate  (cytosol)
   Genes: glmM [WP_016360004_1] or WP_069155080.1

98. Glutamate racemase, EC 5.1.1.3
   D-Glutamate <=> L-Glutamate  (cytosol)
   Genes: murI [WP_009251802_1]

99. Murein D,D-carboxypeptidase (murein5p3p) (periplasm), EC 3.4.16.4
   H2O + Two linked disacharide pentapeptide and tripeptide murein units (uncrosslinked, middle of chain) => D-Alanine + Two linked disacharide tetrapeptide and tripeptide murein units (uncrosslinked, middle of chain)  (extracellular space)
   Genes: WP_069153046.1 or WP_069154304.1

100. Murein polymerizing transglycosylase
   2 Undecaprenyl-diphospho-N-acetylmuramoyl-(N-acetylglucosamine)-L-ala-D-glu-meso-2,6-diaminopimeloyl-D-ala-D-ala => 2 H+ + Two linked disacharide pentapeptide murein units (uncrosslinked, middle of chain) + 2 Undecaprenyl diphosphate  (extracellular space)
   Genes: BLA28_RS09945 [WP_044969179_1]

101. Murein crosslinking transpeptidase 1A:(A2pm->D-ala) (periplasm)
   Two linked disacharide pentapeptide murein units (uncrosslinked, middle of chain) => D-Alanine + Two disacharide linked murein units, pentapeptide crosslinked tetrapeptide (A2pm->D-ala) (middle of chain)  (extracellular space)
   Genes: BLA28_RS09945 [WP_044969179_1]

102. Murein D,D-carboxypeptidase (murein5px4p) (periplasm), EC 3.4.16.4
   H2O + Two disacharide linked murein units, pentapeptide crosslinked tetrapeptide (A2pm->D-ala) (middle of chain) => D-Alanine + Two disacharide linked murein units, tetrapeptide corsslinked tetrapeptide (A2pm->D-ala) (middle of chain)  (extracellular space)
   Genes: WP_069153046.1 or WP_069154304.1

103. Murein crosslinking transpeptidase 1B:(A2pm->A2pm) (periplasm)
   Two linked disacharide pentapeptide murein units (uncrosslinked, middle of chain) => D-Alanyl-D-alanine + Two disacharide linked murein units, pentapeptide corsslinked tripeptide (A2pm->A2pm) (middle of chain)  (extracellular space)
   Genes: BLA28_RS09945 [WP_044969179_1]

104. Murein D,D-carboxypeptidase (murein5p5p) (periplasm), EC 3.4.16.4
   H2O + Two linked disacharide pentapeptide murein units (uncrosslinked, middle of chain) => D-Alanine + Two linked disacharide pentapeptide and tetrapeptide murein units (uncrosslinked, middle of chain)  (extracellular space)
   Genes: WP_069153046.1 or WP_069154304.1

105. Murein D,D-carboxypeptidase (murein5p4p) (periplasm), EC 3.4.16.4
   H2O + Two linked disacharide pentapeptide and tetrapeptide murein units (uncrosslinked, middle of chain) => D-Alanine + Two linked disacharide tetrapeptide murein units (uncrosslinked, middle of chain)  (extracellular space)
   Genes: WP_069153046.1 or WP_069154304.1

106. Murein polymerizing transglycosylase 2 (three linked units)
   Two linked disacharide pentapeptide murein units (uncrosslinked, middle of chain) + Undecaprenyl-diphospho-N-acetylmuramoyl-(N-acetylglucosamine)-L-ala-D-glu-meso-2,6-diaminopimeloyl-D-ala-D-ala => H+ + Three linked disacharide pentapeptide murein units (uncrosslinked, middle of chain) + Undecaprenyl diphosphate  (extracellular space)
   Genes: BLA28_RS09945 [WP_044969179_1]

107. Murein crosslinking transpeptidase 1A:(A2pm->D-ala) (periplasm)
   Three linked disacharide pentapeptide murein units (uncrosslinked, middle of chain) => 2 D-Alanine + Three disacharide linked murein units (pentapeptide crosslinked tetrapeptide (A2pm->D-ala) tetrapeptide corsslinked tetrapeptide (A2pm->D-ala)) (middle of chain)  (extracellular space)
   Genes: BLA28_RS09945 [WP_044969179_1]

108. Murein D,D-carboxypeptidase (murein5px4px4p) (periplasm), EC 3.4.16.4
   H2O + Three disacharide linked murein units (pentapeptide crosslinked tetrapeptide (A2pm->D-ala) tetrapeptide corsslinked tetrapeptide (A2pm->D-ala)) (middle of chain) => D-Alanine + Three disacharide linked murein units (tetrapeptide crosslinked tetrapeptide (A2pm->D-ala) & tetrapeptide corsslinked tetrapeptide (A2pm->D-ala)) (middle of chain)  (extracellular space)
   Genes: WP_069153046.1 or WP_069154304.1

109. Undecaprenyl-diphosphatase (periplasm)
   H2O + Undecaprenyl diphosphate => H+ + Phosphate + Undecaprenyl phosphate  (extracellular space)
   Genes: WP_069151707.1

110. Undecaprenyl-diphosphatase
   H2O + Undecaprenyl diphosphate => H+ + Phosphate + Undecaprenyl phosphate  (cytosol)
   Genes: WP_069151707.1 or WP_069155149.1

111. Undecaprenol-phosphate galactosephosphotransferase
   2 H+ + Undecaprenyl phosphate + UDPgalactose => UMP + Undecaprenyl diphosphate galactose  (cytosol)

112. UDPglucose 6-dehydrogenase, EC 1.1.1.22
   H2O + 2 Nicotinamide adenine dinucleotide + UDPglucose => 3 H+ + 2 Nicotinamide adenine dinucleotide - reduced + UDP-D-glucuronate  (cytosol)
   Genes: WP_069151847.1 or WP_069151975.1

113. GDP-mannose phyrophosphatase, EC 3.6.1.21
   GDP-D-mannose + H2O => GMP + 2 H+ + D-Mannose 1-phosphate  (cytosol)

114. Mannose-1-phosphate guanylyltransferase (GDP), EC 2.7.7.22
   GDP + H+ + D-Mannose 1-phosphate => GDP-D-mannose + Phosphate  (cytosol)
   Genes: WP_069151735.1 or WP_069151832.1 or WP_069152373.1

Subsystem: Cell Envelope Biosynthesis